Carotenoid biosynthesis - Pantoea ananatis LMG 5342
KEGG pathway plf00906
Organism: Pantoea ananatis LMG 5342 (Prokaryotes > Bacteria > Enterobacteria > Pantoea)
Derived from the reference map by orthology, which does not show that the pathway is active here.
Class: Metabolism > Metabolism of terpenoids and polyketides

[Lycopene biosynthesis, geranylgeranyl-PP => lycopene (module M00097, complete in this genome)]
Step 1: Geranylgeranyl diphosphate => Prephytoene diphosphate. 2 Geranylgeranyl diphosphate <=> Diphosphate + Prephytoene diphosphate (R02065, EC 2.5.1.32). Catalysed by 15-cis-phytoene synthase: crtB (PANA5342_p10303).
Step 2: Prephytoene diphosphate => 15-cis-Phytoene. Prephytoene diphosphate <=> Diphosphate + 15-cis-Phytoene (R04218, EC 2.5.1.32). Catalysed by 15-cis-phytoene synthase: crtB.
Step 3: 15-cis-Phytoene => 15,9'-dicis-Phytofluene. Reaction R09653. No gene is listed for this step.
Step 4: 15,9'-dicis-Phytofluene => 9,15,9'-tricis-zeta-Carotene. Reaction R09654. No gene is listed for this step.
Step 5: 9,15,9'-tricis-zeta-Carotene => 9,9'-dicis-zeta-Carotene. Reaction R09655. No gene is listed for this step.
Step 6: 9,9'-dicis-zeta-Carotene => 7,9,9'-tricis-Neurosporene. Reaction R09656. No gene is listed for this step.
Step 7: 7,9,9'-tricis-Neurosporene => 7,9,7',9'-tetracis-Lycopene. Reaction R09658. No gene is listed for this step.
Step 8: 7,9,7',9'-tetracis-Lycopene => Lycopene. Reaction R07512. No gene is listed for this step.
Step 9: From the product of step 2: 15-cis-Phytoene => all-trans-Phytofluene. 15-cis-Phytoene + Acceptor <=> all-trans-Phytofluene + Reduced acceptor (R09692, EC 1.3.99.28, 1.3.99.29, 1.3.99.31). Catalysed by phytoene desaturase: crtI (PANA5342_p10302).
Step 10: all-trans-Phytofluene => all-trans-zeta-Carotene. all-trans-Phytofluene + Acceptor <=> all-trans-zeta-Carotene + Reduced acceptor (R04787, EC 1.3.99.28, 1.3.99.29, 1.3.99.31). Catalysed by phytoene desaturase: crtI.
Step 11: all-trans-zeta-Carotene => all-trans-Neurosporene. all-trans-zeta-Carotene + Reduced acceptor + Oxygen <=> all-trans-Neurosporene + 2 H2O + Acceptor (R04798, EC 1.3.99.26, 1.3.99.28, 1.3.99.31). Catalysed by phytoene desaturase: crtI.
Step 12: all-trans-Neurosporene => Lycopene. all-trans-Neurosporene + Reduced acceptor + Oxygen <=> Lycopene + Acceptor + 2 H2O (R04800, EC 1.3.99.26, 1.3.99.31). Catalysed by phytoene desaturase: crtI.

[Zeaxanthin biosynthesis, lycopene => beta-carotene => zeaxanthin (module M01045, complete in this genome)]
Step 1: Lycopene <=> gamma-Carotene (R05341, EC 5.5.1.19). Catalysed by lycopene beta-cyclase: crtY (PANA5342_p10301).
Step 2: gamma-Carotene <=> beta-Carotene (R03824, EC 5.5.1.19). Catalysed by lycopene beta-cyclase: crtY.
Step 3: beta-Carotene => beta-Cryptoxanthin. beta-Carotene + 2 Reduced ferredoxin + H+ + Oxygen <=> beta-Cryptoxanthin + 2 Oxidized ferredoxin + H2O (R07558, EC 1.14.15.24). Catalysed by beta-carotene 3-hydroxylase: crtZ (PANA5342_p10304).
Step 4: beta-Cryptoxanthin => Zeaxanthin. beta-Cryptoxanthin + 2 Reduced ferredoxin + H+ + Oxygen <=> Zeaxanthin + 2 Oxidized ferredoxin + H2O (R07559, EC 1.14.15.24). Catalysed by beta-carotene 3-hydroxylase: crtZ.

[Lutein biosynthesis, plants, lycopene => lutein (module M01040, partly present)]
Step 1: Lycopene => delta-Carotene. Reaction R06963. No gene is listed for this step.
Step 2: delta-Carotene <=> alpha-Carotene (R06962, EC 5.5.1.19). Catalysed by lycopene beta-cyclase: crtY.
Step 3: alpha-Carotene => Zeinoxanthin. alpha-Carotene + 2 Reduced ferredoxin + H+ + Oxygen <=> Zeinoxanthin + 2 Oxidized ferredoxin + H2O (R07530, EC 1.14.15.24). Catalysed by beta-carotene 3-hydroxylase: crtZ.
Step 4: Zeinoxanthin => Lutein. Reaction R07531. No gene is listed for this step.

[Further reactions]
- Canthaxanthin => Phoenicoxanthin. Canthaxanthin + 2 Reduced ferredoxin + H+ + Oxygen <=> Phoenicoxanthin + 2 Oxidized ferredoxin + H2O (R07568, EC 1.14.15.24). Catalysed by beta-carotene 3-hydroxylase: crtZ.
- Phoenicoxanthin => Astaxanthin. Phoenicoxanthin + 2 Reduced ferredoxin + H+ + Oxygen <=> Astaxanthin + 2 Oxidized ferredoxin + H2O (R07572, EC 1.14.15.24). Catalysed by beta-carotene 3-hydroxylase: crtZ.
- Prephytoene diphosphate => 15-cis-Phytoene. Prephytoene diphosphate <=> all-trans-Phytoene + Diphosphate (R07270, EC 2.5.1.32). Catalysed by 15-cis-phytoene synthase: crtB.
- all-trans-Neurosporene <=> beta-Zeacarotene (R04801, EC 5.5.1.19). Catalysed by lycopene beta-cyclase: crtY.
- beta-Zeacarotene <=> 7,8-Dihydro-beta-carotene (R07856, EC 5.5.1.19). Catalysed by lycopene beta-cyclase: crtY.
- alpha-Cryptoxanthin => Lutein. alpha-Cryptoxanthin + 2 Reduced ferredoxin + H+ + Oxygen <=> Lutein + 2 Oxidized ferredoxin + H2O (R07851, EC 1.14.15.24). Catalysed by beta-carotene 3-hydroxylase: crtZ.
- Echinenone => 3'-Hydroxyechinenone. Echinenone + 2 Reduced ferredoxin + H+ + Oxygen <=> 3'-Hydroxyechinenone + 2 Oxidized ferredoxin + H2O (R07561, EC 1.14.15.24). Catalysed by beta-carotene 3-hydroxylase: crtZ.
- 3'-Hydroxyechinenone => Adonixanthin. 3'-Hydroxyechinenone + 2 Reduced ferredoxin + H+ + Oxygen <=> Adonixanthin + 2 Oxidized ferredoxin + H2O (R07569, EC 1.14.15.24). Catalysed by beta-carotene 3-hydroxylase: crtZ.
- Echinenone => 3-Hydroxyechinenone. Echinenone + 2 Reduced ferredoxin + H+ + Oxygen <=> 3-Hydroxyechinenone + 2 Oxidized ferredoxin + H2O (R07562, EC 1.14.15.24). Catalysed by beta-carotene 3-hydroxylase: crtZ.
- 3-Hydroxyechinenone => Adonixanthin. 3-Hydroxyechinenone + 2 Reduced ferredoxin + H+ + Oxygen <=> Adonixanthin + 2 Oxidized ferredoxin + H2O (R07570, EC 1.14.15.24). Catalysed by beta-carotene 3-hydroxylase: crtZ.
- Zeaxanthin => Zeaxanthin diglucoside. Zeaxanthin + 2 UDP-glucose <=> Zeaxanthin diglucoside + 2 UDP (R07574, EC 2.4.1.276). Catalysed by zeaxanthin glucosyltransferase: crtX (PANA5342_p10300).

[Modules complete in this genome]
- Lycopene biosynthesis, geranylgeranyl-PP => lycopene (M00097)
- Zeaxanthin biosynthesis, lycopene => beta-carotene => zeaxanthin (M01045)
